SRR9205756.asm1 (Gibbons-Lab/2021_microbiome_course_data): Transport
Organism: an organism or community that the file does not name
158 reactions and 90 genes.
The model file names no subsystems; reactions are grouped by the subsystem or pathway that their identifiers have in BiGG, VMH, KEGG or MetaCyc, so a group may be only a fragment of its pathway.

1. 2 Phosphoglycolate transport inout via proton symport
   2-Phosphoglycolate [extracellular space] + H+ [extracellular space] ⇌ 2-Phosphoglycolate [cytosol] + H+ [cytosol]

2. 3 methylbutanoic acid transport H symport
   3 methylbutanoic acid [cytosol] + H+ [cytosol] ⇌ 3 methylbutanoic acid [extracellular space] + H+ [extracellular space]

3. Trans-4-Hydroxy-L-proline transport (transport mechanism unknown - evidence from biolog data)
   Trans 4 Hydroxy L proline [extracellular space] ⇌ Trans 4 Hydroxy L proline [cytosol]

4. 5 Methylthio D ribose transport inout via proton symport
   5-Methylthio-D-ribose [extracellular space] + H+ [extracellular space] → 5-Methylthio-D-ribose [cytosol] + H+ [cytosol]

5. Dipeptide transport via ABC system ala-gln
   Ala-Gln [extracellular space] + ATP [cytosol] + H2O [cytosol] → ADP [cytosol] + Ala-Gln [cytosol] + H+ [cytosol] + Phosphate [cytosol]
   Genes: k141_82_175

6. Dipeptide transport via ABC system ala-gly
   L-alanylglycine [extracellular space] + ATP [cytosol] + H2O [cytosol] → ADP [cytosol] + L-alanylglycine [cytosol] + H+ [cytosol] + Phosphate [cytosol]
   Genes: k141_82_175

7. Dipeptide transport via ABC system ala-his
   Ala-His [extracellular space] + ATP [cytosol] + H2O [cytosol] → ADP [cytosol] + Ala-His [cytosol] + H+ [cytosol] + Phosphate [cytosol]
   Genes: k141_82_175

8. Dipeptide transport via ABC system ala-leu
   Ala-Leu [extracellular space] + ATP [cytosol] + H2O [cytosol] → ADP [cytosol] + Ala-Leu [cytosol] + H+ [cytosol] + Phosphate [cytosol]
   Genes: k141_82_175

9. Dipeptide transport via ABC system ala-thr
   Ala-L-Thr-L [extracellular space] + ATP [cytosol] + H2O [cytosol] → ADP [cytosol] + Ala-L-Thr-L [cytosol] + H+ [cytosol] + Phosphate [cytosol]
   Genes: k141_82_175

10. L-alanine transport via ABC system
   L-Alanine [extracellular space] + ATP [cytosol] + H2O [cytosol] → ADP [cytosol] + L-Alanine [cytosol] + H+ [cytosol] + Phosphate [cytosol]
   Genes: k141_26_150 or k141_61_6 or k141_74_37 or k141_91_22

11. L-arabinose transport via proton symport
   L-Arabinose [extracellular space] + H+ [extracellular space] → L-Arabinose [cytosol] + H+ [cytosol]
   Genes: k141_3_165 or k141_70_111

12. L asparagine reversible transport via proton symport
   L-Asparagine [extracellular space] + H+ [extracellular space] → L-Asparagine [cytosol] + H+ [cytosol]
   Genes: k141_3_411

13. L-aspartate transport via ABC system, EC 3.6.3.21
   L-Aspartate [extracellular space] + ATP [cytosol] + H2O [cytosol] → ADP [cytosol] + L-Aspartate [cytosol] + H+ [cytosol] + Phosphate [cytosol]
   Genes: k141_26_150 or k141_74_37 or k141_91_22

14. L aspartate reversible transport via proton symport
   L-Aspartate [extracellular space] + H+ [extracellular space] → L-Aspartate [cytosol] + H+ [cytosol]
   Genes: k141_3_411

15. Biotin ABC transporter
   ATP [cytosol] + Biotin [extracellular space] + H2O [cytosol] → ADP [cytosol] + Biotin [cytosol] + H+ [cytosol] + Phosphate [cytosol]
   Genes: k141_39_19

16. Calcium efflux  via ABC system, EC 3.6.3.8
   ATP [cytosol] + Calcium [cytosol] + H2O [cytosol] → ADP [cytosol] + Calcium [extracellular space] + H+ [cytosol] + Phosphate [cytosol]
   Genes: k141_74_67

17. Cadmium transport out via ABC system, EC 3.6.3.3, 3.6.3.46
   ATP [cytosol] + Cadmium [cytosol] + H2O [cytosol] → ADP [cytosol] + Cadmium [extracellular space] + H+ [cytosol] + Phosphate [cytosol]
   Genes: k141_101_264 or k141_74_52

18. Choline transport via ABC system
   ATP [cytosol] + Choline [extracellular space] + H2O [cytosol] → ADP [cytosol] + Choline [cytosol] + H+ [cytosol] + Phosphate [cytosol]
   Genes: k141_66_85 or (k141_16_21 and k141_66_85)

19. Choline sulfate transport in via ABC system
   ATP [cytosol] + Choline sulfate [extracellular space] + H2O [cytosol] → ADP [cytosol] + Choline sulfate [cytosol] + H+ [cytosol] + Phosphate [cytosol]
   Genes: k141_66_85

20. COAt
   CoA [extracellular space] ⇌ CoA [cytosol]

21. L-carnitine transport via ABC system
   ATP [cytosol] + L-Carnitine [extracellular space] + H2O [cytosol] → ADP [cytosol] + L-Carnitine [cytosol] + H+ [cytosol] + Phosphate [cytosol]
   Genes: k141_66_85

22. L-cysteine transport via ABC system, EC 3.6.3.21
   ATP [cytosol] + L-Cysteine [extracellular space] + H2O [cytosol] → ADP [cytosol] + L-Cysteine [cytosol] + H+ [cytosol] + Phosphate [cytosol]
   Genes: k141_26_150 or k141_74_37 or k141_91_22

23. Major Facilitator(MFS) TCDB:2.A.1.14.6
   Chloride [extracellular space] ⇌ Chloride [cytosol]
   Genes: k141_61_138

24. D-alanine transport via proton symport
   D-Alanine [extracellular space] + H+ [extracellular space] → D-Alanine [cytosol] + H+ [cytosol]
   Genes: k141_53_42

25. Dodecanoate transport via proton symport
   Dodecanoate (n-C12:0) [periplasm] + H+ [periplasm] → Dodecanoate (n-C12:0) [cytosol] + H+ [cytosol]

26. Dipeptide transport via ABC system  ala asp
   Ala L asp L [extracellular space] + ATP [cytosol] + H2O [cytosol] → ADP [cytosol] + Ala L asp L [cytosol] + H+ [cytosol] + Phosphate [cytosol]
   Genes: k141_82_175

27. Dipeptide transport via ABC system  gly glu
   ATP [cytosol] + Gly glu L [extracellular space] + H2O [cytosol] → ADP [cytosol] + Gly glu L [cytosol] + H+ [cytosol] + Phosphate [cytosol]
   Genes: k141_82_175

28. Dipeptide transport via ABC system  met ala
   ATP [cytosol] + H2O [cytosol] + Met L ala L C8H16N2O3S [extracellular space] → ADP [cytosol] + H+ [cytosol] + Met L ala L C8H16N2O3S [cytosol] + Phosphate [cytosol]
   Genes: k141_82_175

29. Dipeptide transport via ABC system  gly asp
   ATP [cytosol] + Gly asp L [extracellular space] + H2O [cytosol] → ADP [cytosol] + Gly asp L [cytosol] + H+ [cytosol] + Phosphate [cytosol]
   Genes: k141_82_175

30. Dipeptide transport via ABC system  gly pro L
   ATP [cytosol] + Gly pro L C7H12N2O3 [extracellular space] + H2O [cytosol] → ADP [cytosol] + Gly pro L C7H12N2O3 [cytosol] + H+ [cytosol] + Phosphate [cytosol]
   Genes: k141_82_175

31. Dipeptide transport via ABC system  cgly
   ATP [cytosol] + Cys Gly [extracellular space] + H2O [cytosol] → ADP [cytosol] + Cys Gly [cytosol] + H+ [cytosol] + Phosphate [cytosol]
   Genes: k141_82_175

32. Dipeptide transport via ABC system  ala glu
   Ala L glu L [extracellular space] + ATP [cytosol] + H2O [cytosol] → ADP [cytosol] + Ala L glu L [cytosol] + H+ [cytosol] + Phosphate [cytosol]
   Genes: k141_82_175

33. Dipeptide transport via ABC system  gly asn
   ATP [cytosol] + Gly asn L [extracellular space] + H2O [cytosol] → ADP [cytosol] + Gly asn L [cytosol] + H+ [cytosol] + Phosphate [cytosol]
   Genes: k141_82_175

34. 5-Deoxy-D-ribose transport by diffusion
   5'-deoxyribose [cytosol] → 5'-deoxyribose [extracellular space]

35. D-serine transport via proton symport
   H+ [extracellular space] + D-Serine [extracellular space] → H+ [cytosol] + D-Serine [cytosol]
   Genes: k141_53_42

36. 1-deoxy-d-xyluose transport
   1-deoxy-D-xylulose [extracellular space] ⇌ 1-deoxy-D-xylulose [periplasm]

37. Iron (II) transport via ABC system
   ATP [cytosol] + Fe2+ [extracellular space] + H2O [cytosol] → ADP [cytosol] + Fe2+ [cytosol] + H+ [cytosol] + Phosphate [cytosol]
   Genes: k141_108_148 or k141_108_82 or k141_70_310 or (k141_70_310 and k141_98_14)

38. Iron (III) transport via ABC system, EC 3.6.3.30
   ATP [cytosol] + Iron (Fe3+) [extracellular space] + H2O [cytosol] → ADP [cytosol] + Iron (Fe3+) [cytosol] + H+ [cytosol] + Phosphate [cytosol]
   Genes: k141_56_24 or k141_70_310 or k141_70_311 or k141_82_11 or k141_91_22 or k141_98_13 or (k141_56_24 and k141_70_311) or (k141_70_310 and k141_70_311) or (k141_70_311 and k141_91_22) or (k141_70_311 and k141_98_13)

39. Iron  III  dicitrate transport via ABC system
   ATP [cytosol] + 2 Citrate [extracellular space] + Iron (Fe3+) [extracellular space] + H2O [cytosol] → ADP [cytosol] + 2 Citrate [cytosol] + Iron (Fe3+) [cytosol] + H+ [cytosol] + Phosphate [cytosol]
   Genes: k141_82_57 or (k141_56_24 and k141_70_311) or (k141_56_24 and k141_98_14) or (k141_70_310 and k141_70_311) or (k141_70_310 and k141_98_14)

40. D-fructose transport in via proton symport (periplasm)
   D-Fructose [periplasm] + H+ [periplasm] → D-Fructose [cytosol] + H+ [cytosol]
   Genes: k141_91_144

41. D-galactonate transport via proton symport, reversible
   D-Galactonate [extracellular space] + H+ [extracellular space] → D-Galactonate [cytosol] + H+ [cytosol]
   Genes: k141_99_36

42. Galactarate transport in via proton symport
   D Galactarate [extracellular space] + H+ [extracellular space] → D Galactarate [cytosol] + H+ [cytosol]

43. Galactitol transport via PEP:Pyr PTS
   Galactitol [extracellular space] + Phosphoenolpyruvate [cytosol] → Galactitol 1-phosphate [cytosol] + Pyruvate [cytosol]
   Genes: k141_61_265

44. Galactose transport via PTS
   D-Galactose [extracellular space] + Phosphoenolpyruvate [cytosol] ⇌ D-Galactose 6-phosphate [cytosol] + Pyruvate [cytosol]

45. D-galacturonate transport via proton symport, reversible
   D-Galacturonate [extracellular space] + H+ [extracellular space] → D-Galacturonate [cytosol] + H+ [cytosol]
   Genes: k141_61_262 or k141_99_36

46. D galactose transport in via proton symport
   D-Galactose [extracellular space] + H+ [extracellular space] → D-Galactose [cytosol] + H+ [cytosol]
   Genes: k141_108_78 or k141_26_98 or k141_70_111

47. D gluconate transport via proton symport
   D Gluconate [extracellular space] + H+ [extracellular space] → D Gluconate [cytosol] + H+ [cytosol]

48. D-gluconate transport via proton symport, reversible
   D-Gluconate [extracellular space] + H+ [extracellular space] → D-Gluconate [cytosol] + H+ [cytosol]
   Genes: k141_3_315

49. D-glucuronate transport via proton symport, reversible
   D-Glucuronate [extracellular space] + H+ [extracellular space] → D-Glucuronate [cytosol] + H+ [cytosol]
   Genes: k141_61_262 or k141_99_36

50. L-glutamine transport via ABC system, EC 3.6.3.21
   ATP [cytosol] + L-Glutamine [extracellular space] + H2O [cytosol] → ADP [cytosol] + L-Glutamine [cytosol] + H+ [cytosol] + Phosphate [cytosol]
   Genes: k141_16_145 or k141_16_21 or k141_26_150 or k141_74_37 or k141_82_292 or k141_91_22

51. Glucan transport via ATP transporter
   ATP [cytosol] + Beta-1,3/1,4-glucan (Barley, n=6, Glc beta1->3,4 Glc) [extracellular space] + H2O [cytosol] → ADP [cytosol] + Beta-1,3/1,4-glucan (Barley, n=6, Glc beta1->3,4 Glc) [cytosol] + H+ [cytosol] + Phosphate [cytosol]

52. Glucan transport via ATP transporter
   ATP [cytosol] + Beta-1,3/1,4-glucan (Barley, n=4, Glc beta1->3,4 Glc) [extracellular space] + H2O [cytosol] → ADP [cytosol] + Beta-1,3/1,4-glucan (Barley, n=4, Glc beta1->3,4 Glc) [cytosol] + H+ [cytosol] + Phosphate [cytosol]

53. L-glutamate transport via ABC system, EC 3.6.3.21
   ATP [cytosol] + L-Glutamate [extracellular space] + H2O [cytosol] → ADP [cytosol] + L-Glutamate [cytosol] + H+ [cytosol] + Phosphate [cytosol]
   Genes: k141_26_150 or k141_74_37 or k141_82_292 or k141_91_22

54. Glycerol 3 phosphate transport in via proton symport
   Glycerol 3-phosphate [extracellular space] + H+ [extracellular space] → Glycerol 3-phosphate [cytosol] + H+ [cytosol]
   Genes: k141_26_182

55. Glycine betaine transport via ABC system
   ATP [cytosol] + Glycine betaine [extracellular space] + H2O [cytosol] → ADP [cytosol] + Glycine betaine [cytosol] + H+ [cytosol] + Phosphate [cytosol]
   Genes: k141_66_85 or (k141_16_21 and k141_66_85) or (k141_66_85 and k141_66_86) or (k141_66_85 and k141_66_86 and k141_66_87)

56. Glycerol-3-phosphate : phosphate antiporter
   Glycerol 3-phosphate [extracellular space] + Phosphate [cytosol] → Glycerol 3-phosphate [cytosol] + Phosphate [extracellular space]
   Genes: k141_26_182

57. Gly-Cys ABC transporters
   ATP [cytosol] + Gly-Cys [extracellular space] + H2O [cytosol] → ADP [cytosol] + Gly-Cys [cytosol] + Phosphate [cytosol]
   Genes: k141_82_175

58. Dipeptide transport via ABC system gly-gln
   ATP [cytosol] + Gly-Gln [extracellular space] + H2O [cytosol] → ADP [cytosol] + Gly-Gln [cytosol] + H+ [cytosol] + Phosphate [cytosol]
   Genes: k141_82_175

59. Tripeptide transport
   ATP [cytosol] + Glycine-glycine-glutamine tripeptide [extracellular space] + H2O [cytosol] → ADP [cytosol] + Glycine-glycine-glutamine tripeptide [cytosol] + H+ [cytosol] + Phosphate [cytosol]
   Genes: k141_82_175

60. Gly-Leu ABC transporters
   ATP [cytosol] + Gly-Leu [extracellular space] + H2O [cytosol] → ADP [cytosol] + Gly-Leu [cytosol] + Phosphate [cytosol]
   Genes: k141_82_175

61. Dipeptide transport via ABC system gly-met
   ATP [cytosol] + Gly-Met [extracellular space] + H2O [cytosol] → ADP [cytosol] + Gly-Met [cytosol] + H+ [cytosol] + Phosphate [cytosol]
   Genes: k141_82_175

62. Gly-Phe ABC transporters
   ATP [cytosol] + Gly-Phe [extracellular space] + H2O [cytosol] → ADP [cytosol] + Gly-Phe [cytosol] + Phosphate [cytosol]
   Genes: k141_82_175

63. Gly-Try ABC transporters
   ATP [cytosol] + Gly-Tyr [extracellular space] + H2O [cytosol] → ADP [cytosol] + Gly-Tyr [cytosol] + Phosphate [cytosol]
   Genes: k141_82_175

64. Glycine transport via ABC system
   ATP [cytosol] + Glycine [periplasm] + H2O [cytosol] → ADP [cytosol] + Glycine [cytosol] + H+ [cytosol] + Phosphate [cytosol]
   Genes: k141_4_136 or k141_74_37

65. Glutathione transport
   ATP [cytosol] + Reduced glutathione [extracellular space] + H2O [cytosol] → ADP [cytosol] + Reduced glutathione [cytosol] + H+ [cytosol] + Phosphate [cytosol]
   Genes: k141_26_150

66. H2s transport (diffusion)
   Hydrogen sulfide [cytosol] ⇌ Hydrogen sulfide [extracellular space]
   Genes: none (spontaneous)

67. Bicarbonate transport via ABC
   ATP [cytosol] + H2O [cytosol] + Bicarbonate [extracellular space] → ADP [cytosol] + H+ [cytosol] + Bicarbonate [cytosol] + Phosphate [cytosol]
   Genes: k141_108_82

68. Heme transport via ABC system, EC 3.6.3.41
   ATP [cytosol] + H2O [cytosol] + Protoheme [extracellular space] → ADP [cytosol] + H+ [cytosol] + Protoheme [cytosol] + Phosphate [cytosol]
   Genes: k141_98_14

69. L-histidine transport via ABC system, EC 3.6.3.21
   ATP [cytosol] + H2O [cytosol] + L-Histidine [extracellular space] → ADP [cytosol] + H+ [cytosol] + L-Histidine [cytosol] + Phosphate [cytosol]
   Genes: k141_26_150 or k141_61_8 or k141_74_37 or k141_91_22

70. Hydroxymethl pyrimidine phosphate ABC transport
   4-Amino-5-hydroxymethyl-2-methylpyrimidine [extracellular space] + ATP [cytosol] + H2O [cytosol] → 4-Amino-5-hydroxymethyl-2-methylpyrimidine [cytosol] + ADP [cytosol] + H+ [cytosol] + Phosphate [cytosol]
   Genes: k141_108_8

71. Na+/succinate symporter
   Sodium [extracellular space] + Succinate [extracellular space] → Sodium [cytosol] + Succinate [cytosol]
   Genes: k141_82_93

72. Ydroxyphenylacetate transport in via proton symporter
   4-Hydroxyphenylacetate [extracellular space] + H+ [extracellular space] → 4-Hydroxyphenylacetate [cytosol] + H+ [cytosol]

73. L-isoleucine transport via ABC system
   ATP [cytosol] + H2O [cytosol] + L-Isoleucine [extracellular space] → ADP [cytosol] + H+ [cytosol] + L-Isoleucine [cytosol] + Phosphate [cytosol]
   Genes: k141_26_150 or k141_61_6 or k141_74_37 or k141_91_22

74. Inositol transport in via ABC transport
   ATP [cytosol] + H2O [cytosol] + Myo-Inositol [extracellular space] → ADP [cytosol] + H+ [cytosol] + Myo-Inositol [cytosol] + Phosphate [cytosol]
   Genes: k141_84_29

75. Inositol transport in via proton symport
   H+ [extracellular space] + Myo-Inositol [extracellular space] → H+ [cytosol] + Myo-Inositol [cytosol]
   Genes: k141_4_99 or k141_70_111

76. Cysteate transport via ABC system
   L-Cysteate [extracellular space] + ATP [cytosol] + H2O [cytosol] → L-Cysteate [cytosol] + ADP [cytosol] + H+ [cytosol] + Phosphate [cytosol]
   Genes: k141_101_318

77. L-leucine transport via ABC system
   ATP [cytosol] + H2O [cytosol] + L-Leucine [extracellular space] → ADP [cytosol] + H+ [cytosol] + L-Leucine [cytosol] + Phosphate [cytosol]
   Genes: k141_26_150 or k141_61_6 or k141_74_37 or k141_91_22

78. Lipoate transport via proton symport
   H+ [extracellular space] + Lipoate [extracellular space] → H+ [cytosol] + Lipoate [cytosol]
   Genes: k141_42_30

79. Laminoribiose transport via ABC-transporter
   ATP [cytosol] + H2O [cytosol] + Laminaribiose [extracellular space] → ADP [cytosol] + H+ [cytosol] + Laminaribiose [cytosol] + Phosphate [cytosol]

80. Tripeptide transport
   ATP [cytosol] + H2O [cytosol] + Lysine-glutamine-glycine tripeptide [extracellular space] → ADP [cytosol] + H+ [cytosol] + Lysine-glutamine-glycine tripeptide [cytosol] + Phosphate [cytosol]
   Genes: k141_82_175

81. D-Malate transport (transport mechanism unknown - evidence from biolog data)
   D-Malate [extracellular space] ⇌ D-Malate [cytosol]

82. L malate reversible transport via proton symport
   H+ [extracellular space] + L-Malate [extracellular space] → H+ [cytosol] + L-Malate [cytosol]
   Genes: k141_3_411

83. Namalate symporter
   L-Malate [extracellular space] + Sodium [extracellular space] → L-Malate [cytosol] + Sodium [cytosol]
   Genes: k141_82_93

84. Mannotetraose transport via ABC transporter
   ATP [cytosol] + H2O [cytosol] + Mannotetraose [extracellular space] → ADP [cytosol] + H+ [cytosol] + Mannotetraose [cytosol] + Phosphate [cytosol]

85. L methionine R oxide transport via ABC system
   ATP [cytosol] + H2O [cytosol] + L methionine R oxide [extracellular space] → ADP [cytosol] + H+ [cytosol] + L methionine R oxide [cytosol] + Phosphate [cytosol]
   Genes: k141_66_85

86. L methionine S oxide transport via ABC system
   ATP [cytosol] + H2O [cytosol] + L Methionine S oxide [extracellular space] → ADP [cytosol] + H+ [cytosol] + L Methionine S oxide [cytosol] + Phosphate [cytosol]
   Genes: k141_66_85

87. L-methionine transport via ABC system
   ATP [cytosol] + H2O [cytosol] + L-Methionine [extracellular space] → ADP [cytosol] + H+ [cytosol] + L-Methionine [cytosol] + Phosphate [cytosol]
   Genes: k141_16_21 or k141_26_150 or k141_40_50 or k141_66_85 or k141_74_37 or k141_91_22

88. Na+/fumarate symporter
   Fumarate [extracellular space] + Sodium [extracellular space] → Fumarate [cytosol] + Sodium [cytosol]
   Genes: k141_82_93

89. Methanesulfonate transport via ABC system
   ATP [cytosol] + H2O [cytosol] + Methanesulfonate [extracellular space] → ADP [cytosol] + H+ [cytosol] + Methanesulfonate [cytosol] + Phosphate [cytosol]
   Genes: k141_101_318

90. NADH: quinone oxidoreductas, NQR-type
   4 H+ [cytosol] + Sodium [cytosol] + NADH [cytosol] + Ubiquinone-8 [cytosol] → 3 H+ [periplasm] + Sodium [periplasm] + NAD+ [cytosol] + Ubiquinol-8 [cytosol]
   Genes: k141_101_283 and k141_101_284 and k141_101_285 and k141_101_287

91. Potassium/sodium symport system (periplasm)
   Potassium [periplasm] + Sodium [periplasm] → Potassium [cytosol] + Sodium [cytosol]
   Genes: k141_27_17

92. Potassium transport via uniport (facilitated diffusion)
   Potassium [extracellular space] ⇌ Potassium [cytosol]
   Genes: k141_53_49

93. NAKtr
   Potassium [cytosol] + Sodium [extracellular space] → Potassium [extracellular space] + Sodium [cytosol]
   Genes: k141_27_48

94. Potassium ABC transporter, EC 3.6.3.10, 3.6.3.12
   ATP [cytosol] + H2O [cytosol] + Potassium [extracellular space] → ADP [cytosol] + H+ [cytosol] + Potassium [cytosol] + Phosphate [cytosol]
   Genes: k141_4_76 or k141_71_16 or k141_71_17 or (k141_71_15 and k141_71_16 and k141_71_17)

95. Sodium proton antiporter (H:NA is 2)
   2 H+ [extracellular space] + Sodium [cytosol] → 2 H+ [cytosol] + Sodium [extracellular space]
   Genes: k141_26_148 or k141_61_223 or (k141_26_148 and k141_48_87)

96. Ammonia ireversible transport (periplasm)
   H+ [periplasm] + Ammonium [periplasm] → H+ [cytosol] + Ammonium [cytosol]
   Genes: k141_82_100

97. Octadecenoate transport via proton symport
   H+ [periplasm] + Octadecenoate (n-C18:1) [periplasm] → H+ [cytosol] + Octadecenoate (n-C18:1) [cytosol]

98. OXAt_1
   Oxalate [extracellular space] ⇌ Oxalate [cytosol]

99. PIMEtr
   Pimelate [extracellular space] → Pimelate [cytosol]

100. Phosphate transport via ABC system, EC 3.6.3.27
   ATP [cytosol] + H2O [cytosol] + Phosphate [extracellular space] → ADP [cytosol] + H+ [cytosol] + 2 Phosphate [cytosol]
   Genes: k141_27_47 or k141_55_46 or k141_55_47 or k141_55_48 or k141_55_49 or (k141_55_47 and k141_55_49) or (k141_55_48 and k141_55_49) or (k141_55_46 and k141_55_47 and k141_55_49) or (k141_55_46 and k141_55_48 and k141_55_49) or (k141_55_47 and k141_55_48 and k141_55_49) or (k141_55_46 and k141_55_47 and k141_55_48 and k141_55_49)

101. Phosphate transport in/out via three Na+ symporter
   3 Sodium [extracellular space] + Phosphate [extracellular space] → 3 Sodium [cytosol] + Phosphate [cytosol]
   Genes: k141_74_63

102. Inorganic diphosphatase (sodium translocation)
   H2O [cytosol] + Sodium [cytosol] + Diphosphate [cytosol] → H+ [cytosol] + Sodium [extracellular space] + 2 Phosphate [cytosol]
   Genes: k141_90_75

103. Propanoyl phosphate transport (transport mechanism unknown - evidence from biolog data)
   Propanoyl phosphate [extracellular space] ⇌ Propanoyl phosphate [cytosol]

104. Diphosphate transport in via ABC system
   ATP [cytosol] + H2O [cytosol] + Diphosphate [extracellular space] → ADP [cytosol] + H+ [cytosol] + Phosphate [cytosol] + Diphosphate [cytosol]
   Genes: k141_55_46 and k141_55_47 and k141_55_49

105. Diphosphate transporter,
   H+ [extracellular space] + Diphosphate [extracellular space] → H+ [cytosol] + Diphosphate [cytosol]
   Genes: k141_27_47

106. L-proline transport via ABC system
   ATP [cytosol] + H2O [cytosol] + L-Proline [extracellular space] → ADP [cytosol] + H+ [cytosol] + Phosphate [cytosol] + L-Proline [cytosol]
   Genes: k141_26_150 or k141_74_37 or k141_91_22 or (k141_66_85 and k141_66_86) or (k141_66_85 and k141_66_86 and k141_66_87)

107. Putrescine transport via ABC system, EC 3.6.3.31
   ATP [cytosol] + H2O [cytosol] + Putrescine [extracellular space] → ADP [cytosol] + H+ [cytosol] + Phosphate [cytosol] + Putrescine [cytosol]
   Genes: k141_82_11 or (k141_82_11 and k141_82_12) or (k141_82_11 and k141_82_13) or (k141_82_11 and k141_82_12 and k141_82_13) or (k141_82_11 and k141_82_12 and k141_82_13 and k141_82_14)

108. Agmatine/putrescine antiporter (periplasm)
   Agmatine [periplasm] + Putrescine [cytosol] ⇌ Agmatine [cytosol] + Putrescine [periplasm]

109. Raffinose transport in via proton symport
   H+ [extracellular space] + Raffinose [extracellular space] → H+ [cytosol] + Raffinose [cytosol]

110. Riboflavin transport in via proton symport
   H+ [extracellular space] + Riboflavin C17H20N4O6 [extracellular space] → H+ [cytosol] + Riboflavin C17H20N4O6 [cytosol]
   Genes: k141_39_19

111. SALCt
   Salicylate [extracellular space] ⇌ Salicylate [cytosol]

112. Tripeptide transport
   ATP [cytosol] + H2O [cytosol] + Serine-glutamine-glycine tripeptide [extracellular space] → ADP [cytosol] + H+ [cytosol] + Phosphate [cytosol] + Serine-glutamine-glycine tripeptide [cytosol]
   Genes: k141_82_175

113. L-serine transport via ABC system (periplasm)
   ATP [cytosol] + H2O [cytosol] + L-Serine [periplasm] → ADP [cytosol] + H+ [cytosol] + Phosphate [cytosol] + L-Serine [cytosol]
   Genes: k141_4_136

114. SKMt2
   H+ [extracellular space] + Shikimate [extracellular space] → H+ [cytosol] + Shikimate [cytosol]

115. Siderophore Mediated Iron Acquisition: Staphyloferrin A transport via ABC
   ATP [cytosol] + H2O [cytosol] + Iron bound extracellular staphyloferrin B [extracellular space] → ADP [cytosol] + Fe2+ [cytosol] + H+ [cytosol] + Phosphate [cytosol] + Staphyloferrin B [cytosol]
   Genes: k141_70_310

116. STFRNBt
   Staphyloferrin B [cytosol] → Staphyloferrin B [extracellular space]

117. Siderophore Mediated Iron Acquisition: Staphyloferrin B transport via ABC
   ATP [cytosol] + H2O [cytosol] + Iron bound extracellular staphyloferrin A [extracellular space] → ADP [cytosol] + Fe2+ [cytosol] + H+ [cytosol] + Phosphate [cytosol] + Staphyloferrin A [cytosol]
   Genes: k141_70_310 and k141_98_14

118. Siderophore Mediated Iron Acquisition: Staphyloferrin A export
   ATP [cytosol] + H2O [cytosol] + Staphyloferrin A [cytosol] → ADP [cytosol] + H+ [cytosol] + Phosphate [cytosol] + Staphyloferrin A [extracellular space]
   Genes: k141_70_310

119. Sulfate transport in via proton symport
   H+ [extracellular space] + Sulfate [extracellular space] → H+ [cytosol] + Sulfate [cytosol]
   Genes: k141_56_110

120. Spermidine transport via ABC system, EC 3.6.3.31
   ATP [cytosol] + H2O [cytosol] + Spermidine [extracellular space] → ADP [cytosol] + H+ [cytosol] + Phosphate [cytosol] + Spermidine [cytosol]
   Genes: k141_82_11 or k141_82_13 or (k141_82_11 and k141_82_12) or (k141_82_11 and k141_82_13) or (k141_82_11 and k141_82_12 and k141_82_13) or (k141_82_11 and k141_82_12 and k141_82_13 and k141_82_14)

121. Sulfate transport via ABC system, EC 3.6.3.25
   ATP [cytosol] + H2O [cytosol] + Sulfate [extracellular space] → ADP [cytosol] + H+ [cytosol] + Phosphate [cytosol] + Sulfate [cytosol]
   Genes: k141_40_59 or k141_56_110 or k141_61_8 or k141_70_310 or k141_91_22

122. Sulfur diffusion
   Sulfur [extracellular space] ⇌ Sulfur [cytosol]
   Genes: none (spontaneous)

123. D-tartrate transport (transport mechanism unknown - evidence from biolog data)
   D-tartrate [extracellular space] ⇌ D-tartrate [cytosol]

124. Taurine transport via ABC system, EC 3.6.3.36
   ATP [cytosol] + H2O [cytosol] + Taurine [extracellular space] → ADP [cytosol] + H+ [cytosol] + Phosphate [cytosol] + Taurine [cytosol]
   Genes: k141_101_318

125. Thiamine transport via ABC system
   ATP [cytosol] + H2O [cytosol] + Thiamin [extracellular space] → ADP [cytosol] + H+ [cytosol] + Phosphate [cytosol] + Thiamin [cytosol]
   Genes: k141_108_8

126. Thiosulfate transport via ABC system, EC 3.6.3.25
   ATP [cytosol] + H2O [cytosol] + Thiosulfate [extracellular space] → ADP [cytosol] + H+ [cytosol] + Phosphate [cytosol] + Thiosulfate [cytosol]
   Genes: k141_70_310

127. Urate permease
   H+ [extracellular space] + Urate [extracellular space] → H+ [cytosol] + Urate [cytosol]
   Genes: k141_53_39 or k141_82_284

128. Uracil transport in via proton symport
   H+ [extracellular space] + Uracil [extracellular space] → H+ [cytosol] + Uracil [cytosol]
   Genes: k141_53_39 or k141_82_284

129. L-valine transport via ABC system
   ATP [cytosol] + H2O [cytosol] + L-Valine [extracellular space] → ADP [cytosol] + H+ [cytosol] + Phosphate [cytosol] + L-Valine [cytosol]
   Genes: k141_26_150 or k141_61_6 or k141_74_37 or k141_91_22

130. Xanthine transport in via proton symport
   H+ [extracellular space] + Xanthine [extracellular space] → H+ [cytosol] + Xanthine [cytosol]
   Genes: k141_53_39 or k141_82_284

131. Xylotriose ABC transport
   ATP [cytosol] + H2O [cytosol] + Xylotriose [extracellular space] → ADP [cytosol] + H+ [cytosol] + Phosphate [cytosol] + Xylotriose [cytosol]
   Genes: k141_16_159

132. Oligo-xylan ABC transport
   ATP [cytosol] + H2O [cytosol] + Xylan (4 backbone units, 1 glcur side chain) [extracellular space] → ADP [cytosol] + H+ [cytosol] + Phosphate [cytosol] + Xylan (4 backbone units, 1 glcur side chain) [cytosol]
   Genes: k141_16_159

133. Xylobiose ABC transport
   ATP [cytosol] + H2O [cytosol] + Xylobiose [extracellular space] → ADP [cytosol] + H+ [cytosol] + Phosphate [cytosol] + Xylobiose [cytosol]
   Genes: k141_16_159

134. D-xylose transport via ABC system
   ATP [cytosol] + H2O [cytosol] + D-Xylose [extracellular space] → ADP [cytosol] + H+ [cytosol] + Phosphate [cytosol] + D-Xylose [cytosol]
   Genes: k141_16_159 or k141_82_157

135. D-xylose transport in via proton symport
   H+ [extracellular space] + D-Xylose [extracellular space] → H+ [cytosol] + D-Xylose [cytosol]
   Genes: k141_70_111 or k141_91_144

136. Zinc transport via ABC system, EC 3.6.3.5
   ATP [cytosol] + H2O [cytosol] + Zinc [extracellular space] → ADP [cytosol] + H+ [cytosol] + Phosphate [cytosol] + Zinc [cytosol]
   Genes: k141_26_139 or k141_56_24 or k141_74_52 or (k141_56_24 and k141_70_133)

137. Facilitated diffusion
   Folate [extracellular space] → Folate [cytosol]
   Genes: k141_39_19

138. Acetoin transport via ABC system
   R Acetoin [extracellular space] + ATP [cytosol] + H2O [cytosol] → R Acetoin [cytosol] + ADP [cytosol] + H+ [cytosol] + Phosphate [cytosol]
   Genes: k141_40_50 or (k141_82_292 and k141_84_29)

139. Acetoin efflux  via ABC system
   R Acetoin [cytosol] + ATP [cytosol] + H2O [cytosol] → R Acetoin [extracellular space] + ADP [cytosol] + H+ [cytosol] + Phosphate [cytosol]
   Genes: k141_82_292 and k141_84_29

140. Cobalt (Co+2) transport via diffusion (extracellular to cytoplasm)
   Co2+ [cytosol] ⇌ Co2+ [extracellular space]
   Genes: k141_90_78 or k141_99_85

141. Cobalt transport via ABC system
   ATP [cytosol] + Co2+ [extracellular space] + H2O [cytosol] → ADP [cytosol] + Co2+ [cytosol] + H+ [cytosol] + Phosphate [cytosol]
   Genes: k141_101_318 or k141_26_139 or k141_33_92 or k141_39_19

142. Copper transport via ABC system, EC 3.6.3.4
   ATP [cytosol] + Copper [extracellular space] + H2O [cytosol] → ADP [cytosol] + Copper [cytosol] + H+ [cytosol] + Phosphate [cytosol]
   Genes: k141_101_264

143. Copper export via ATPase, EC 3.6.3.4
   ATP [cytosol] + Copper [cytosol] + H2O [cytosol] → ADP [cytosol] + Copper [extracellular space] + H+ [cytosol] + Phosphate [cytosol]
   Genes: k141_101_264

144. LACLt2
   L-Lactate [extracellular space] ⇌ L-Lactate [cytosol]
   Genes: k141_16_108

145. Malate HNa lactate antiporter
   2 H+ [extracellular space] + L-Lactate [cytosol] + L-Malate [extracellular space] + Sodium [cytosol] → 2 H+ [cytosol] + L-Lactate [extracellular space] + L-Malate [cytosol] + Sodium [extracellular space]
   Genes: k141_48_87

146. D-methionine transport via ABC system
   ATP [cytosol] + H2O [cytosol] + D-Methionine [extracellular space] → ADP [cytosol] + H+ [cytosol] + D-Methionine [cytosol] + Phosphate [cytosol]
   Genes: k141_16_21 or k141_40_50 or k141_66_85 or (k141_61_8 and k141_66_86)

147. Methionine antiporter
   H+ [extracellular space] + D-Methionine [cytosol] → H+ [cytosol] + D-Methionine [extracellular space]
   Genes: k141_82_25

148. Magnesium transport via ABC system, EC 3.6.3.2
   ATP [cytosol] + H2O [cytosol] + Magnesium [extracellular space] → ADP [cytosol] + H+ [cytosol] + Magnesium [cytosol] + Phosphate [cytosol]
   Genes: k141_84_73 or k141_90_78

149. Magnesium transport in/out via permease (no H+)
   Magnesium [cytosol] ⇌ Magnesium [extracellular space]
   Genes: k141_53_47 or k141_61_196 or k141_90_78 or k141_99_85

150. Manganese transport via ABC system, EC 3.6.3.35
   ATP [cytosol] + H2O [cytosol] + Manganese [extracellular space] → ADP [cytosol] + H+ [cytosol] + Manganese [cytosol] + Phosphate [cytosol]
   Genes: k141_108_8 or k141_56_24 or (k141_56_24 and k141_70_133)

151. Mn2t
   2 H+ [extracellular space] + Manganese [cytosol] → 2 H+ [cytosol] + Manganese [extracellular space]
   Genes: k141_82_238

152. Manganese transport in via proton symport
   H+ [extracellular space] + Manganese [extracellular space] → H+ [cytosol] + Manganese [cytosol]
   Genes: k141_82_238

153. Molybdate transport via ABC system, EC 3.6.3.29
   ATP [cytosol] + H2O [cytosol] + Molybdate [extracellular space] → ADP [cytosol] + H+ [cytosol] + Molybdate [cytosol] + Phosphate [cytosol]
   Genes: k141_69_3 or (k141_108_82 and k141_82_13)

154. T06232b, EC 3.6.3.29
   ATP [cytosol] + H2O [cytosol] + Molybdate [cytosol] → ADP [cytosol] + H+ [cytosol] + Molybdate [extracellular space] + Phosphate [cytosol]
   Genes: k141_108_82 and k141_82_13

155. Nickel transport via ABC system, EC 3.6.3.24
   ATP [cytosol] + H2O [cytosol] + Nickel [extracellular space] → ADP [cytosol] + H+ [cytosol] + Nickel [cytosol] + Phosphate [cytosol]
   Genes: k141_74_37

156. Nickel transport in/out via permease(noH+)
   Nickel [cytosol] ⇌ Nickel [extracellular space]
   Genes: k141_99_85

157. D-ribose transport via ABC system, EC 3.6.3.17
   ATP [cytosol] + H2O [cytosol] + D-Ribose [extracellular space] → ADP [cytosol] + H+ [cytosol] + Phosphate [cytosol] + D-Ribose [cytosol]
   Genes: k141_39_19 or k141_82_157 or k141_90_69

158. D ribose transport out via ABC system
   ATP [cytosol] + H2O [cytosol] + D-Ribose [cytosol] → ADP [cytosol] + H+ [cytosol] + Phosphate [cytosol] + D-Ribose [extracellular space]
   Genes: k141_90_69

Genes: k141_40_50, k141_82_292, k141_84_29, k141_82_175, k141_26_150, k141_61_6, k141_74_37, k141_91_22, k141_3_165, k141_70_111, k141_3_411, k141_39_19, k141_74_67, k141_101_264, k141_74_52, k141_66_85, k141_16_21, k141_90_78, k141_99_85, k141_101_318, k141_26_139, k141_33_92, k141_61_138, k141_53_42, k141_108_148, k141_108_82, k141_70_310, k141_98_14, k141_56_24, k141_70_311, k141_82_11, k141_98_13, k141_82_57, k141_91_144, k141_99_36, k141_61_265, k141_61_262, k141_108_78, k141_26_98, k141_3_315, k141_16_145, k141_26_182, k141_66_86, k141_66_87, k141_4_136, k141_61_8, k141_108_8, k141_82_93, k141_4_99, k141_4_76, k141_71_16, k141_71_17, k141_71_15, k141_53_49, k141_16_108, k141_42_30, k141_48_87, k141_82_25, k141_84_73, k141_53_47, k141_61_196, k141_70_133, k141_82_238, k141_69_3, k141_82_13, k141_101_283, k141_101_284, k141_101_285, k141_101_287, k141_27_17, k141_27_48, k141_26_148, k141_61_223, k141_82_100, k141_27_47, k141_55_46, k141_55_47, k141_55_48, k141_55_49, k141_74_63, k141_90_75, k141_82_12, k141_82_14, k141_82_157, k141_90_69, k141_56_110, k141_40_59, k141_53_39, k141_82_284, k141_16_159